Sulfur metabolism in an organism or community that the file does not name
Subsystem of GCF_001718695.1 (allons42/eBiota), a genome-scale metabolic model of an organism or community that the file does not name. It holds 3 reactions and 3 genes.
The model file names no subsystems; reactions are grouped by the subsystem or pathway that their identifiers have in BiGG, VMH, KEGG or MetaCyc, so a group may be only a fragment of its pathway.

reaction | equation | compartment | EC | gene rule | PMID
Aminoacetaldehyde oxidation | Aminoacetaldehyde + H2O + NAD+ => Glycine + 2 H+ + NADH | cytosol | - | WP_060234705.1 | -
Adenosine 5'-phosphosulfate reductase; | Adenosine 5'-phosphosulfate + Reduced thioredoxin => AMP + 2 H+ + Sulfite + Oxidized thioredoxin | cytosol | 1.8.4.10 | WP_069239362.1 | -
Sulfite reductase (NADPH2) | 5 H+ + 3 NADPH + Sulfite => 3 H2O + Hydrogen sulfide + 3 NADP+ | cytosol | 1.8.1.2 | WP_060232226.1 | -

Genes: WP_060234705.1, WP_069239362.1, WP_060232226.1